A KEGG organism pathway
Organism: Sphingobium sp. EP60837 (Prokaryotes > Bacteria > Alphaproteobacteria > Sphingobium)
The steps and any description are KEGG's general ones. This genome's genes are matched to them by orthology.

Genes
* recJ (EP837_01166): Single-stranded-DNA-specific exonuclease RecJ [K07462; EC 3.1.-.-]
* EP837_00003: hypothetical protein [K03111]
* EP837_01318: Single-stranded DNA-binding protein [K03111]
* EP837_03693: hypothetical protein [K03111]
* EP837_03967: hypothetical protein [K03111]
* EP837_04052: Single-stranded DNA-binding protein [K03111]
* EP837_04070: hypothetical protein [K03111]
* EP837_01796: DNA replication and repair protein RecF [K03629]
* EP837_02380: DNA repair protein RecO [K03584]
* EP837_00774: Recombination protein RecR [K06187]
* EP837_01173: Protein RecA [K03553]
* dpo1 (EP837_00905): DNA-directed DNA polymerase [K02335; EC 2.7.7.7]
* ruvA (EP837_01528): DNA helicase [K03550]
* ruvB (EP837_01527): DNA helicase [K03551; EC 5.6.2.4]
* ruvC (EP837_00938): Crossover junction endodeoxyribonuclease [K01159; EC 3.1.21.10]
* recG (EP837_00402): DNA helicase [K03655; EC 5.6.2.4]
* dnaE (EP837_00133): DNA-directed DNA polymerase [K02337; EC 2.7.7.7]
* dnaN (EP837_01159): DNA-directed DNA polymerase [K02338; EC 2.7.7.7]
* dnaX (EP837_00293): DNA-directed DNA polymerase [K02343; EC 2.7.7.7]
* holA (EP837_01442): DNA-directed DNA polymerase [K02340; EC 2.7.7.7]
* holB (EP837_00209): DNA-directed DNA polymerase [K02341; EC 2.7.7.7]
* dnaQ (EP837_01278): DNA-directed DNA polymerase [K02342; EC 2.7.7.7]
* EP837_01464: DNA-directed DNA polymerase [K02342; EC 2.7.7.7]
* EP837_02869: DNA-directed DNA polymerase [K02342; EC 2.7.7.7]
* holC (EP837_00816): DNA-directed DNA polymerase [K02339; EC 2.7.7.7]
* priA (EP837_00782): Primosomal protein N' [K04066; EC 5.6.2.4]

Name of this pathway: Homologous recombination - Sphingobium sp. EP60837
KEGG pathway sphb03440
Class: Genetic Information Processing > Replication and repair

Homologous recombination (HR) is essential for the accurate repair of DNA double-strand breaks (DSBs), potentially lethal lesions. HR takes place in the late S-G2 phase of the cell cycle and involves the generation of a single-stranded region of DNA, followed by strand invasion, formation of a Holliday junction, DNA synthesis using the intact strand as a template, branch migration and resolution. It is investigated that RecA/Rad51 family proteins play a central role. The breast cancer susceptibility protein Brca2 and the RecQ helicase BLM (Bloom syndrome mutated) are tumor suppressors that maintain genome integrity, at least in part, through HR.
